Path2Models BMID000000140656: D-Alanine metabolism
Organism: Clostridium difficile (strain 630)
3 reactions and 10 genes.
The model assigns no subsystems; reactions are grouped by the KEGG pathway of their KEGG reaction, so a group may be only a fragment of its pathway. Arrows are two-way because the pipeline did not curate directions.

1. D-alanine:D-alanine ligase (ADP-forming) (MNXR614_i), EC 6.3.2.4
   H(+) + D-alanyl-D-alanine + ADP + phosphate <-> 2 D-alanine zwitterion + ATP  (intracellular)
   Genes: CD630_14080 or MetaCyc_GJFE_1577_MONOMER

2. alanine racemase (MNXR626_i), EC 5.1.1.1
   D-alanine zwitterion <-> L-alanine zwitterion  (intracellular)
   Genes: CD630_34630 or MetaCyc_GJFE_1804_MONOMER or MetaCyc_GJFE_2845_MONOMER or MetaCyc_GJFE_3721_MONOMER

3. D-Alanine:poly(ribitol phosphate) ligase (AMP-forming) (MNXR6700_i), EC 6.1.1.13
   H(+) + diphosphate(3-) + AMP + O-D-alanyl-poly(ribitol phosphate) <-> D-alanine zwitterion + poly(ribitol phosphate) + ATP  (intracellular)
   Genes: CD630_28510 or CD630_28530 or MetaCyc_GJFE_3081_MONOMER or MetaCyc_GJFE_3083_MONOMER

Genes: CD630_14080, MetaCyc_GJFE_1577_MONOMER, CD630_34630, MetaCyc_GJFE_1804_MONOMER, MetaCyc_GJFE_2845_MONOMER, MetaCyc_GJFE_3721_MONOMER, CD630_28510, CD630_28530, MetaCyc_GJFE_3081_MONOMER, MetaCyc_GJFE_3083_MONOMER